Anaplerotic Reactions in Escherichia coli (genome 562.61496)
Subsystem of BiGGr 562_61496, a genome-scale metabolic model of Escherichia coli (genome 562.61496). It holds 7 reactions and 10 genes.
The model file names no subsystems; reactions are grouped by the subsystem or pathway that their identifiers have in BiGG, VMH, KEGG or MetaCyc, so a group may be only a fragment of its pathway.

- isocitrate(3-) => glyoxylate + succinate(2-) in the cytosol. Isocitrate lyase (EC 4.1.3.1), encoded by BKNJDOOD_05502.
- acetyl-CoA(4-) + glyoxylate + water => coenzyme A(4-) + hydron + (S)-malate(2-) in the cytosol. malate synthase (EC 2.3.3.9), encoded by BKNJDOOD_05503 or BKNJDOOD_01262.
- (S)-malate(2-) + NAD(1-) => carbon dioxide + NADH(2-) + pyruvate in the cytosol. malic enzyme (NAD) (EC 1.1.1.38, 1.1.1.39), encoded by BKNJDOOD_03106.
- (S)-malate(2-) + NADP(3-) => carbon dioxide + NADPH(4-) + pyruvate in the cytosol. malic enzyme (NADP) (EC 1.1.1.40), encoded by BKNJDOOD_02024.
- water + triphosphate(4-) => hydron + hydrogenphosphate + diphosphate(3-) in the cytosol. inorganic triphosphatase (EC 3.6.1.25), encoded by BKNJDOOD_01988 or BKNJDOOD_01736 or BKNJDOOD_01153.
- ATP(4-) + oxaloacetate(2-) => ADP(3-) + carbon dioxide + phosphonatoenolpyruvate in the cytosol. phosphoenolpyruvate carboxykinase (EC 4.1.1.49), encoded by BKNJDOOD_00771.
- carbon dioxide + water + phosphonatoenolpyruvate => hydron + oxaloacetate(2-) + hydrogenphosphate in the cytosol. phosphoenolpyruvate carboxylase (EC 4.1.1.31), encoded by BKNJDOOD_00067.